Steroid biosynthesis in Homo sapiens
Subsystem of HCC_2998_Zielinski_2017_core (PhysiCelldFBA/dfba_sbml_models), a genome-scale metabolic model of Homo sapiens. It holds 6 reactions and 7 genes.
The model file names no subsystems; reactions are grouped by the subsystem or pathway that their identifiers have in BiGG, VMH, KEGG or MetaCyc, so a group may be only a fragment of its pathway.

reaction | equation | compartment | EC | gene rule | PMID
Hydroxymethylglutaryl CoA reductase (ir) | 2 H+ + Hydroxymethylglutaryl-CoA + 2 Nicotinamide adenine dinucleotide phosphate - reduced -> Coenzyme A + (R)-Mevalonate + 2 Nicotinamide adenine dinucleotide phosphate | peroxisome | 1.1.1.34 | HMGCR | -
mevalonate kinase (atp) | ATP + (R)-Mevalonate -> (R)-5-Phosphomevalonate + ADP + H+ | peroxisome | 2.7.1.36 | MVK | -
phosphomevalonate kinase | (R)-5-Phosphomevalonate + ATP -> (R)-5-Diphosphomevalonate + ADP | peroxisome | 2.7.4.2 | PMVK | -
diphosphomevalonate decarboxylase | (R)-5-Diphosphomevalonate + ATP -> ADP + CO2 + Isopentenyl diphosphate + Phosphate | peroxisome | 4.1.1.33 | MVD | -
isopentenyl-diphosphate D-isomerase | Isopentenyl diphosphate <-> Dimethylallyl diphosphate | peroxisome | 5.3.3.2 | IDI1 or IDI2 | -
lanosterol synthase | (S)-Squalene-2,3-epoxide -> Lanosterol | endoplasmic reticulum | 5.4.99.7 | LSS | -

Genes: MVD, HMGCR, IDI1, IDI2, LSS, MVK, PMVK